dZTP biosynthesis in an organism or community that the file does not name
Subsystem of B_producta (DriesClose/Validation-PaRMMoSaHN), a genome-scale metabolic model of an organism or community that the file does not name. It holds 31 reactions and 4 genes.

reaction | equation | compartment | EC | gene rule | PMID
rxn00076_c0: NAD+ phosphohydrolase | H2O + NAD → 2 H+ + AMP + Nicotinamide ribonucleotide | cytosol | 3.6.1.23, 3.6.1.9, 3.6.1.19 | OCPOBL_10980 | -
rxn00107_c0: ATP:2'-deoxy-5-hydroxymethylcytidine-5'-diphosphate phosphotransferase | ATP + 2'-Deoxy-5-hydroxymethylcytidine-5'-diphosphate ⇌ ADP + 2'-Deoxy-5-hydroxymethylcytidine-5'-triphosphate | cytosol | 2.7.4.6 | OCPOBL_24870 | -
rxn00117_c0: ATP:UDP phosphotransferase | ATP + UDP ⇌ ADP + UTP | cytosol | 2.7.4.6 | OCPOBL_24870 | -
rxn00463_c0: Uridine triphosphate pyrophosphohydrolase | H2O + UTP → PPi + 2 H+ + UMP | cytosol | 3.6.1.23, 3.6.1.9, 3.6.1.19 | OCPOBL_10980 | -
rxn00121_c0: FAD nucleotidohydrolase | H2O + FAD → 2 H+ + AMP + FMN | cytosol | 3.6.1.23, 3.6.1.9, 3.6.1.19 | OCPOBL_10980 | -
rxn00212_c0: UDP-glucose glucophosphohydrolase | H2O + UDP-glucose → 2 H+ + UMP + Glucose-1-phosphate | cytosol | 3.6.1.23, 3.6.1.9, 3.6.1.19 | OCPOBL_10980 | -
rxn00237_c0: ATP:GDP phosphotransferase | ATP + GDP ⇌ ADP + GTP | cytosol | 2.7.4.6 | OCPOBL_24870 | -
rxn00238_c0: ATP:nucleoside-diphosphate phosphotransferase | ATP + NDP ⇌ ADP + NTP | cytosol | 2.7.4.6 | OCPOBL_24870 | -
rxn00301_c0: GTP diphosphohydrolase (diphosphate-forming) | H2O + GTP → PPi + 2 H+ + GMP | cytosol | 3.6.1.23, 3.6.1.9, 3.6.1.19 | OCPOBL_10980 | -
rxn00239_c0: ATP:GMP phosphotransferase | H+ + ATP + GMP ⇌ ADP + GDP | cytosol | 2.7.4.8 | OCPOBL_08535 | -
rxn00359_c0: 3'-phosphoadenylyl-sulfate sulfohydrolase | H2O + 3-phosphoadenylylsulfate → 2 H+ + Adenosine 3-5-bisphosphate + Sulfate | cytosol | 3.6.1.23, 3.6.1.9, 3.6.1.19 | OCPOBL_10980 | -
rxn00409_c0: ATP:CDP phosphotransferase | ATP + CDP ⇌ ADP + CTP | cytosol | 2.7.4.6 | OCPOBL_24870 | -
rxn00515_c0: ATP:IDP phosphotransferase | ATP + IDP ⇌ ADP + ITP | cytosol | 2.7.4.6 | OCPOBL_24870 | -
rxn00514_c0: Inosine 5'-triphosphate pyrophosphohydrolase | H2O + ITP → PPi + 2 H+ + IMP | cytosol | 3.6.1.23, 3.6.1.9, 3.6.1.19 | OCPOBL_10980 | -
rxn00800_c0: N6-(1,2-dicarboxyethyl)AMP AMP-lyase (fumarate-forming) | Adenylosuccinate ⇌ AMP + Fumarate | cytosol | 4.3.2.2 | OCPOBL_25755 | -
rxn03136_c0: 1-(5'-Phosphoribosyl)-5-amino-4-(N-succinocarboxamide)-imidazole AMP-lyase | SAICAR ⇌ H+ + Fumarate + AICAR | cytosol | 4.3.2.2 | OCPOBL_25755 | -
rxn00839_c0: ATP:dADP phosphotransferase | ATP + dADP ⇌ ADP + dATP | cytosol | 2.7.4.6 | OCPOBL_24870 | -
rxn01512_c0: ATP:dTDP phosphotransferase | ATP + dTDP ⇌ ADP + TTP | cytosol | 2.7.4.6 | OCPOBL_24870 | -
rxn01673_c0: ATP:dCDP phosphotransferase | ATP + dCDP ⇌ ADP + dCTP | cytosol | 2.7.4.6 | OCPOBL_24870 | -
rxn01678_c0: ATP:dUDP phosphotransferase | ATP + dUDP ⇌ ADP + dUTP | cytosol | 2.7.4.6 | OCPOBL_24870 | -
rxn01519_c0: dUTP nucleotidohydrolase | H2O + dUTP → PPi + 2 H+ + dUMP | cytosol | 3.6.1.23, 3.6.1.9, 3.6.1.19 | OCPOBL_10980 | -
rxn01962_c0: XTP pyrophosphohydrolase | H2O + XTP → PPi + 2 H+ + XMP | cytosol | 3.6.1.23, 3.6.1.9, 3.6.1.19 | OCPOBL_10980 | -
rxn02154_c0: Deamino-NAD+ nucleotidohydrolase | H2O + Deamido-NAD → 2 H+ + AMP + Nicotinate ribonucleotide | cytosol | 3.6.1.23, 3.6.1.9, 3.6.1.19 | OCPOBL_10980 | -
rxn02176_c0: Dephospho-CoA nucleotidohydrolase | H2O + Dephospho-CoA → 2 H+ + AMP + Phosphopantetheine | cytosol | 3.6.1.23, 3.6.1.9, 3.6.1.19 | OCPOBL_10980 | -
rxn02517_c0: ATP:dIDP phosphotransferase | ATP + dIDP ⇌ ADP + dITP | cytosol | 2.7.4.6 | OCPOBL_24870 | -
rxn02518_c0: 2'-Deoxyinosine-5'-triphosphate pyrophosphohydrolase | H2O + dITP → PPi + 2 H+ + dIMP | cytosol | 3.6.1.23, 3.6.1.9, 3.6.1.19 | OCPOBL_10980 | -
rxn05763_c0: Dinucleotide nucleotidohydrolase | H2O + Dinucleotide → 2 Mononucleotide | cytosol | 3.6.1.23, 3.6.1.9, 3.6.1.19 | OCPOBL_10980 | -
rxn11771_c0: inosine triphosphate pyrophosphatase | H2O + 6-Thioinosine-5'-triphosphate → PPi + H+ + 6-Thioinosine 5'-monophosphate | cytosol | 3.6.1.23, 3.6.1.9, 3.6.1.19 | OCPOBL_10980 | -
rxn01351_c0: 2'-Deoxyguanosine 5'-triphosphate diphosphohydrolase | H2O + dGTP → PPi + 2 H+ + dGMP | cytosol | 3.6.1.23, 3.6.1.9, 3.6.1.19 | OCPOBL_10980 | -
rxn01509_c0: ATP:(d)GMP phosphotransferase | H+ + ATP + dGMP ⇌ ADP + dGDP | cytosol | 2.7.4.8 | OCPOBL_08535 | -
rxn01353_c0: ATP:dGDP phosphotransferase | ATP + dGDP ⇌ ADP + dGTP | cytosol | 2.7.4.6 | OCPOBL_24870 | -